One subsystem of blankName (saracardoso/Metabolic_Models), a genome-scale metabolic model of Homo sapiens: 4034 reactions and 586 genes (part 19 of 20).

reaction | equation | compartment | EC | gene rule | PMID
Transport of Retinal | retinal [cytosol] <-> retinal [extracellular] | several | - | - | 24870542
Transport of O-Propanoylcarnitine | Na+ [cytosol] + O-propanoylcarnitine [cytosol] -> Na+ [extracellular] + O-propanoylcarnitine [extracellular] | several | - | SLC22A5 | -
Transport of O-Propanoylcarnitine | O-propanoylcarnitine [extracellular] -> O-propanoylcarnitine [cytosol] | several | - | - | - Closed in the default model.
Transport of O-Propanoylcarnitine, Sodium Symport | O-propanoylcarnitine [cytosol] -> O-propanoylcarnitine [extracellular] | several | - | - | - Closed in the default model.
Transport of 6Z,9Z-Octadecadienoylcarnitine | (6Z,9Z)-octadecadienoylcarnitine [cytosol] + Na+ [cytosol] -> Na+ [extracellular] + (6Z,9Z)-octadecadienoylcarnitine [extracellular] | several | - | SLC22A5 | -
Transport of 6Z,9Z-Octadecadienoylcarnitine | (6Z,9Z)-octadecadienoylcarnitine [extracellular] <-> (6Z,9Z)-octadecadienoylcarnitine [cytosol] | several | - | - | -
Transport of L-Oleoylcarnitine | Na+ [cytosol] + octadecenoylcarnitine(5) [cytosol] -> Na+ [extracellular] + octadecenoylcarnitine(5) [extracellular] | several | - | SLC22A5 | -
Transport of L-Oleoylcarnitine | octadecenoylcarnitine(5) [extracellular] <-> octadecenoylcarnitine(5) [cytosol] | several | - | - | -
Transport of O-Octadecanoyl-R-Carnitine | Na+ [cytosol] + stearoylcarnitine [cytosol] -> Na+ [extracellular] + stearoylcarnitine [extracellular] | several | - | SLC22A5 | -
Transport of O-Octadecanoyl-R-Carnitine | stearoylcarnitine [extracellular] <-> stearoylcarnitine [cytosol] | several | - | - | -
Transport of Palmitoleoyl-Carnitine | Na+ [cytosol] + palmitoleoyl-carnitine [cytosol] -> Na+ [extracellular] + palmitoleoyl-carnitine [extracellular] | several | - | SLC22A5 | -
Transport of Palmitoleoyl-Carnitine | palmitoleoyl-carnitine [extracellular] <-> palmitoleoyl-carnitine [cytosol] | several | - | - | -
Transport of Elaidic Carnitine, Sodium Symport | (9E)-octadecenoylcarnitine [cytosol] + Na+ [cytosol] -> Na+ [extracellular] + (9E)-octadecenoylcarnitine [extracellular] | several | 3.1.1.4 | - | - Closed in the default model.
Transport of Elaidic Carnitine | (9E)-octadecenoylcarnitine [extracellular] <-> (9E)-octadecenoylcarnitine [cytosol] | several | - | - | -
Transport of Elaidic Carnitine by Diffusion | (9E)-octadecenoylcarnitine [cytosol] -> (9E)-octadecenoylcarnitine [extracellular] | several | - | - | - Closed in the default model.
Transport of Tetradecanoyl Carnitine, Sodium Symport | Na+ [cytosol] + tetradecenoylcarnitine(5) [cytosol] -> Na+ [extracellular] + tetradecenoylcarnitine(5) [extracellular] | several | 3.1.1.4 | - | - Closed in the default model.
Transport of Tetradecanoyl Carnitine | tetradecenoylcarnitine(5) [extracellular] <-> tetradecenoylcarnitine(5) [cytosol] | several | - | - | -
Transport of 12-Hydroperoxyeicosa-5, 8, 10, 14-Tetraenoate, by FATP | 12(S)-HPETE [cytosol] + ATP [cytosol] + H2O [cytosol] -> 12(S)-HPETE [extracellular] + ADP [cytosol] + H+ [cytosol] + Pi [cytosol] | several | 3.1.1.4 | - | 9831619, 5555776, 23104810 Closed in the default model.
Transport of 12-Hydroperoxyeicosa-5, 8, 10, 14-Tetraenoate, by Diffusion | 12(S)-HPETE [extracellular] -> 12(S)-HPETE [cytosol] | several | - | - | 17494091, 17164132, 8593700
Transport of 15(S)-HPETE, Active Transport | 15(S)-HPETE [cytosol] + ATP [cytosol] + H2O [cytosol] -> ADP [cytosol] + H+ [cytosol] + Pi [cytosol] + 15(S)-HPETE [extracellular] | several | 3.1.1.4 | - | 23104810 Closed in the default model.
Transport of 15(S)-HPETE, Diffusion | 15(S)-HPETE [extracellular] -> 15(S)-HPETE [cytosol] | several | - | - | 17494091, 17164132, 8593700
Transport of 5-Amino-4-Oxopentanoate, Proton Symport | 5-aminolevulinate [cytosol] + 2 H+ [cytosol] <-> 2 H+ [extracellular] + 5-aminolevulinate [extracellular] | several | 3.1.1.4 | - | 11752223
5-Aminolevulinate Transport in via Proton Symport | H+ [extracellular] + 5-aminolevulinate [extracellular] -> 5-aminolevulinate [cytosol] + H+ [cytosol] | several | - | - | 21749716 Closed in the default model.
Transport of 11, 12-EET, FATP | 11,12-EET [cytosol] + ATP [cytosol] + H2O [cytosol] -> ADP [cytosol] + H+ [cytosol] + Pi [cytosol] + 11,12-EET [extracellular] | several | - | - | 23104810
Transport of 11, 12-EET, Diffusion | 11,12-EET [extracellular] -> 11,12-EET [cytosol] | several | - | - | 17494091, 17164132, 8593700 Closed in the default model.
Transport of 14, 15-EET, Active Transport | 14,15-EET [cytosol] + ATP [cytosol] + H2O [cytosol] -> ADP [cytosol] + H+ [cytosol] + Pi [cytosol] + 14,15-EET [extracellular] | several | - | - | 9831619, 5555776, 23104810
Transport of 14, 15-EET, Diffusion | 14,15-EET [extracellular] -> 14,15-EET [cytosol] | several | - | - | 17494091, 17164132, 8593700 Closed in the default model.
Transport of 12S-HHT, FATP | 12(S)-HHT [cytosol] + ATP [cytosol] + H2O [cytosol] -> ADP [cytosol] + H+ [cytosol] + Pi [cytosol] + 12(S)-HHT [extracellular] | several | - | - | 24653705, 9831619, 5555776, 23104810
Transport of 12S-HHT by Diffusion | 12(S)-HHT [extracellular] -> 12(S)-HHT [cytosol] | several | - | - | 17494091, 17164132, 8593700 Closed in the default model.
Transport of 15-Hydroxy- (8Z, 11Z, 13E)-Eicosatrienoate, Active Transport | 15(S)-HETrE [cytosol] + ATP [cytosol] + H2O [cytosol] -> ADP [cytosol] + H+ [cytosol] + Pi [cytosol] + 15(S)-HETrE [extracellular] | several | - | - | 24653705, 9831619, 5555776, 23104810
Transport of 15-Hydroxy- (8Z, 11Z, 13E)-Eicosatrienoate, Active | ATP [cytosol] + H2O [cytosol] + 15(S)-HETrE [extracellular] -> 15(S)-HETrE [cytosol] + ADP [cytosol] + H+ [cytosol] + Pi [cytosol] | several | - | SLC27A5 or SLC27A6 or SLC27A1 or SLC27A2 or SLC27A3 or SLC27A4 | 16868315, 17901542, 16357361, 17495600 Closed in the default model.
Transport of 15(S)-HEPE, Active Transport | 15(S)-HEPE [cytosol] + ATP [cytosol] + H2O [cytosol] -> ADP [cytosol] + H+ [cytosol] + Pi [cytosol] + 15(S)-HEPE [extracellular] | several | - | - | 24653705, 9831619, 5555776, 23104810
Transport of 15(S)-HEPE, Diffusion | 15(S)-HEPE [extracellular] -> 15(S)-HEPE [cytosol] | several | - | - | 17494091, 17164132, 8593700 Closed in the default model.
Transport of 14, 15-DIHETE, Active Transport | 14,15-DiHETE [cytosol] + ATP [cytosol] + H2O [cytosol] -> ADP [cytosol] + H+ [cytosol] + Pi [cytosol] + 14,15-DiHETE [extracellular] | several | - | - | 24653705, 9831619, 5555776, 23104810
Transport of 14, 15-DIHETE, Diffusion | 14,15-DiHETE [extracellular] -> 14,15-DiHETE [cytosol] | several | - | - | 17494091, 17164132, 8593700 Closed in the default model.
Malonate Transport, Antiport with Chloride | chloride [extracellular] + malonate [cytosol] -> chloride [cytosol] + malonate [extracellular] | several | - | - | 3627105 Closed in the default model.
Transport of L-Cysteate, Taurine Transport System | chloride [extracellular] + 2 Na+ [extracellular] + L-cysteate [extracellular] -> chloride [cytosol] + L-cysteate [cytosol] + 2 Na+ [cytosol] | several | - | - | 4716833 Closed in the default model.
Transport of L-Cysteate, Diffusion | L-cysteate [cytosol] -> L-cysteate [mitochondria] | several | - | - | - Closed in the default model.
Secretion of P-Cresol Sulfate | P-Cresol Sulfate [cytosol] -> P-Cresol Sulfate [extracellular] | several | - | - | 21343587 Closed in the default model.
Uptake of P-Cresol Sulfate | P-Cresol Sulfate [extracellular] -> P-Cresol Sulfate [cytosol] | several | - | - | 21343587 Closed in the default model.
3-Hydroxycinnamic Acid Uptake | 3-Hydroxycinnamic Acid [extracellular] -> 3-Hydroxycinnamic Acid [cytosol] | several | - | - | 12904817 Closed in the default model.
3-Hydroxycinanmic Acid Secretion | 3-Hydroxycinnamic Acid [cytosol] -> 3-Hydroxycinnamic Acid [extracellular] | several | - | - | 12904817 Closed in the default model.
3-Hydroxyphenylpropionic Acid Uptake | 3-Hydroxyphenylpropionic Acid (3-Hppa) [extracellular] -> 3-Hydroxyphenylpropionic Acid (3-Hppa) [cytosol] | several | - | - | 12904817, 12663291 Closed in the default model.
3-Hydroxyphenylpropionic Acid Secretion | 3-Hydroxyphenylpropionic Acid (3-Hppa) [cytosol] -> 3-Hydroxyphenylpropionic Acid (3-Hppa) [extracellular] | several | - | - | 12904817, 12663291 Closed in the default model.
Transport of L-Normetanephrine | normetanephrine [extracellular] -> normetanephrine [cytosol] | several | - | - | 24870542 Closed in the default model.
L-Normetanephrine Seceretion via Secretory Vesicle (ATP Driven) | 2 ATP [cytosol] + 2 H2O [cytosol] + 3 normetanephrine [cytosol] -> 2 ADP [cytosol] + 2 H+ [cytosol] + 2 Pi [cytosol] + 3 normetanephrine [extracellular] | several | - | - | 21749716
N-Acetylneuraminate Proton Symport | H+ [extracellular] + N-acetylneuraminate [extracellular] -> H+ [cytosol] + N-acetylneuraminate [cytosol] | several | 3.1.4.12 | - | 21749716 Closed in the default model.
N-Acetylneuraminate Export | N-acetylneuraminate [cytosol] -> N-acetylneuraminate [extracellular] | several | - | - | 25901891
Transport of 1-Phosphatidyl-1D-Myo-Inositol | PI pool [cytosol] -> PI pool [extracellular] | several | - | - | 8145081 Closed in the default model.
Transport of 1-Phosphatidyl-1D-Myo-Inositol, Vescicular | PI pool [extracellular] -> PI pool [cytosol] | several | 3.6.3.44, 3.6.3.1 | - | 10856719
Transport of 1-Palmitoylglycerophosphoinositol | 1-Palmitoylglycerophosphoinositol [cytosol] -> 1-Palmitoylglycerophosphoinositol [extracellular] | several | - | - | 8145081 Closed in the default model.
Transport of 1-Palmitoylglycerophosphoinositol, Vescicular | 1-Palmitoylglycerophosphoinositol [extracellular] -> 1-Palmitoylglycerophosphoinositol [cytosol] | several | - | - | 10856719 Closed in the default model.
Transport of 1-Arachidonoylglycerophosphoinositol | 1-Arachidonoylglycerophosphoinositol [cytosol] -> 1-Arachidonoylglycerophosphoinositol [extracellular] | several | - | - | 8145081 Closed in the default model.
Transport of 1-Arachidonoylglycerophosphoinositol, Vescicular | 1-Arachidonoylglycerophosphoinositol [extracellular] -> 1-Arachidonoylglycerophosphoinositol [cytosol] | several | - | - | 10856719 Closed in the default model.
Transport of 1-Stearoylglycerophosphoinositol | 1-Stearoylglycerophosphoinositol [cytosol] -> 1-Stearoylglycerophosphoinositol [extracellular] | several | - | - | 8145081 Closed in the default model.
Transport of 1-Stearoylglycerophosphoinositol, Vescicular | 1-Stearoylglycerophosphoinositol [extracellular] -> 1-Stearoylglycerophosphoinositol [cytosol] | several | - | - | 10856719 Closed in the default model.
Transport of 1-Docosahexenoylglycerophosphocholine (Delta 4, 7, 10, 13, 16, 19), Sn1-Lpc (22:6) | ATP [cytosol] + H2O [cytosol] + 1-Docosahexenoylglycerophosphocholine (Delta 4, 7, 10, 13, 16, 19), Sn1-Lpc (22:6) [cytosol] -> ADP [cytosol] + H+ [cytosol] + Pi [cytosol] + 1-Docosahexenoylglycerophosphocholine (Delta 4, 7, 10, 13, 16, 19), Sn1-Lpc (22:6) [extracellular] | several | 3.6.3.44, 3.6.3.1 | ABCB4 or ATP8B1 or ATP8B2 or ABCA1 or ATP10A | 9070263, 11355874, 25947375 Closed in the default model.
Transport of 1-Docosahexenoylglycerophosphocholine (Delta 4, 7, 10, 13, 16, 19), Sn1-Lpc (22:6), Vescicular | 1-Docosahexenoylglycerophosphocholine (Delta 4, 7, 10, 13, 16, 19), Sn1-Lpc (22:6) [extracellular] -> 1-Docosahexenoylglycerophosphocholine (Delta 4, 7, 10, 13, 16, 19), Sn1-Lpc (22:6) [cytosol] | several | 3.6.3.44, 3.6.3.1 | - | 10856719 Closed in the default model.
Transport of 2-Linoleoylglycerophosphocholine | ATP [cytosol] + H2O [cytosol] + 2-Linoleoylglycerophosphocholine [cytosol] -> ADP [cytosol] + H+ [cytosol] + Pi [cytosol] + 2-Linoleoylglycerophosphocholine [extracellular] | several | 3.6.3.44, 3.6.3.1 | ABCB4 or ATP8B1 or ATP8B2 or ABCA1 or ATP10A | 9070263, 11355874, 25947375 Closed in the default model.
Transport of 2-Linoleoylglycerophosphocholine, Vescicular | 2-Linoleoylglycerophosphocholine [extracellular] -> 2-Linoleoylglycerophosphocholine [cytosol] | several | - | - | 10856719 Closed in the default model.
Transport of 2-Oleoylglycerophosphocholine | ATP [cytosol] + H2O [cytosol] + 2-Oleoylglycerophosphocholine [cytosol] -> ADP [cytosol] + H+ [cytosol] + Pi [cytosol] + 2-Oleoylglycerophosphocholine [extracellular] | several | 3.6.3.44, 3.6.3.1 | ABCB4 or ATP8B1 or ATP8B2 or ABCA1 or ATP10A | 9070263, 11355874, 25947375 Closed in the default model.
Transport of 2-Oleoylglycerophosphocholine, Vescicular | 2-Oleoylglycerophosphocholine [extracellular] -> 2-Oleoylglycerophosphocholine [cytosol] | several | - | - | 10856719 Closed in the default model.
Transport of 2-Stearoylglycerophosphocholine | ATP [cytosol] + H2O [cytosol] + 2-Stearoylglycerophosphocholine [cytosol] -> ADP [cytosol] + H+ [cytosol] + Pi [cytosol] + 2-Stearoylglycerophosphocholine [extracellular] | several | 3.6.3.44, 3.6.3.1 | ABCB4 or ATP8B1 or ATP8B2 or ABCA1 or ATP10A | 9070263, 11355874, 25947375 Closed in the default model.
Transport of 2-Stearoylglycerophosphocholine, Vescicular | 2-Stearoylglycerophosphocholine [extracellular] -> 2-Stearoylglycerophosphocholine [cytosol] | several | - | - | 10856719 Closed in the default model.
Transport of 1-Arachidonoyl-Glycero-3-Phosphocholine | ATP [cytosol] + H2O [cytosol] + 1-Arachidonoyl-Glycero-3-Phosphocholine [cytosol] -> ADP [cytosol] + H+ [cytosol] + Pi [cytosol] + 1-Arachidonoyl-Glycero-3-Phosphocholine [extracellular] | several | 3.6.3.44, 3.6.3.1 | ABCB4 or ATP8B1 or ATP8B2 or ABCA1 or ATP10A | 9070263, 11355874, 25947375 Closed in the default model.
Transport of 1-Arachidonoyl-Glycero-3-Phosphocholine, Vescicular | 1-Arachidonoyl-Glycero-3-Phosphocholine [extracellular] -> 1-Arachidonoyl-Glycero-3-Phosphocholine [cytosol] | several | - | - | 10856719 Closed in the default model.
Transport of 1-Docosahexaenoylglycerophosphocholine | ATP [cytosol] + H2O [cytosol] + 1-Docosahexaenoylglycerophosphocholine [cytosol] -> ADP [cytosol] + H+ [cytosol] + Pi [cytosol] + 1-Docosahexaenoylglycerophosphocholine [extracellular] | several | 3.6.3.44, 3.6.3.1 | ABCB4 or ATP8B1 or ATP8B2 or ABCA1 or ATP10A | 9070263, 11355874, 25947375 Closed in the default model.
Transport of 1-Docosahexaenoylglycerophosphocholine, Vescicular | 1-Docosahexaenoylglycerophosphocholine [extracellular] -> 1-Docosahexaenoylglycerophosphocholine [cytosol] | several | - | - | 10856719 Closed in the default model.
Transport of 1-Eicosadienoylglycerophosphocholine (Delta 11, 14) | ATP [cytosol] + H2O [cytosol] + 1-Eicosadienoylglycerophosphocholine (Delta 11,14) [cytosol] -> ADP [cytosol] + H+ [cytosol] + Pi [cytosol] + 1-Eicosadienoylglycerophosphocholine (Delta 11,14) [extracellular] | several | 3.6.3.44, 3.6.3.1 | ABCB4 or ATP8B1 or ATP8B2 or ABCA1 or ATP10A | 9070263, 11355874, 25947375 Closed in the default model.
Transport of 1-Eicosadienoylglycerophosphocholine (Delta 11, 14), Vescicular | 1-Eicosadienoylglycerophosphocholine (Delta 11,14) [extracellular] -> 1-Eicosadienoylglycerophosphocholine (Delta 11,14) [cytosol] | several | - | - | 10856719 Closed in the default model.
Transport of 1-Eicosatrienoylglycerophosphocholine (Delta 11, 14, 17) | ATP [cytosol] + H2O [cytosol] + 1-Eicosatrienoylglycerophosphocholine (Delta 11, 14, 17) [cytosol] -> ADP [cytosol] + H+ [cytosol] + Pi [cytosol] + 1-Eicosatrienoylglycerophosphocholine (Delta 11, 14, 17) [extracellular] | several | 3.6.3.44, 3.6.3.1 | ABCB4 or ATP8B1 or ATP8B2 or ABCA1 or ATP10A | 9070263, 11355874, 25947375 Closed in the default model.
Transport of 1-Eicosatrienoylglycerophosphocholine (Delta 11, 14, 17), Vescicular | 1-Eicosatrienoylglycerophosphocholine (Delta 11, 14, 17) [extracellular] -> 1-Eicosatrienoylglycerophosphocholine (Delta 11, 14, 17) [cytosol] | several | - | - | 10856719 Closed in the default model.
Transport of 1-Heptadecanoylglycerophosphocholine | ATP [cytosol] + H2O [cytosol] + 1-Heptadecanoylglycerophosphocholine [cytosol] -> ADP [cytosol] + H+ [cytosol] + Pi [cytosol] + 1-Heptadecanoylglycerophosphocholine [extracellular] | several | 3.6.3.44, 3.6.3.1 | ABCB4 or ATP8B1 or ATP8B2 or ABCA1 or ATP10A | 9070263, 11355874, 25947375 Closed in the default model.
Transport of 1-Heptadecanoylglycerophosphocholine, Vescicular | 1-Heptadecanoylglycerophosphocholine [extracellular] -> 1-Heptadecanoylglycerophosphocholine [cytosol] | several | - | - | 10856719 Closed in the default model.
Transport of 1-Linoleoylglycerophosphocholine (Delta 9, 12) | ATP [cytosol] + H2O [cytosol] + 1-Linoleoylglycerophosphocholine (Delta 9,12) [cytosol] -> ADP [cytosol] + H+ [cytosol] + Pi [cytosol] + 1-Linoleoylglycerophosphocholine (Delta 9,12) [extracellular] | several | 3.6.3.44, 3.6.3.1 | ABCB4 or ATP8B1 or ATP8B2 or ABCA1 or ATP10A | 9070263, 11355874, 25947375 Closed in the default model.
Transport of 1-Linoleoylglycerophosphocholine (Delta 9, 12), Vescicular | 1-Linoleoylglycerophosphocholine (Delta 9,12) [extracellular] -> 1-Linoleoylglycerophosphocholine (Delta 9,12) [cytosol] | several | 3.6.3.44, 3.6.3.1 | - | 10856719 Closed in the default model.
Transport of 1-Myristoylglycerophosphocholine | ATP [cytosol] + H2O [cytosol] + 1-Myristoylglycerophosphocholine [cytosol] -> ADP [cytosol] + H+ [cytosol] + Pi [cytosol] + 1-Myristoylglycerophosphocholine [extracellular] | several | 3.6.3.44, 3.6.3.1 | ABCB4 or ATP8B1 or ATP8B2 or ABCA1 or ATP10A | 9070263, 11355874, 25947375 Closed in the default model.
Transport of 1-Myristoylglycerophosphocholine, Vescicular | 1-Myristoylglycerophosphocholine [extracellular] -> 1-Myristoylglycerophosphocholine [cytosol] | several | - | - | 10856719 Closed in the default model.
Transport of 1-Pentadecanoylglycerophosphocholine, Sn1-Lpc (15:0) | ATP [cytosol] + H2O [cytosol] + 1-Pentadecanoylglycerophosphocholine, Sn1-Lpc (15:0) [cytosol] -> ADP [cytosol] + H+ [cytosol] + Pi [cytosol] + 1-Pentadecanoylglycerophosphocholine, Sn1-Lpc (15:0) [extracellular] | several | 3.6.3.44, 3.6.3.1 | ABCB4 or ATP8B1 or ATP8B2 or ABCA1 or ATP10A | 9070263, 11355874, 25947375 Closed in the default model.
Transport of 1-Pentadecanoylglycerophosphocholine, Sn1-Lpc (15:0), Vescicular | 1-Pentadecanoylglycerophosphocholine, Sn1-Lpc (15:0) [extracellular] -> 1-Pentadecanoylglycerophosphocholine, Sn1-Lpc (15:0) [cytosol] | several | - | - | 10856719 Closed in the default model.
Transport of 1-Octadeca-Trienoylglycerophosphocholine, Sn1-Lpc (18:3, Delta 9, 12, 15) | ATP [cytosol] + H2O [cytosol] + 1-Octadeca-Trienoylglycerophosphocholine, Sn1-Lpc (18:3, Delta 9, 12, 15) [cytosol] -> ADP [cytosol] + H+ [cytosol] + Pi [cytosol] + 1-Octadeca-Trienoylglycerophosphocholine, Sn1-Lpc (18:3, Delta 9, 12, 15) [extracellular] | several | 3.6.3.44, 3.6.3.1 | ABCB4 or ATP8B1 or ATP8B2 or ABCA1 or ATP10A | 9070263, 11355874, 25947375 Closed in the default model.
Transport of 1-Octadeca-Trienoylglycerophosphocholine, Sn1-Lpc (18:3, Delta 9, 12, 15), Vescicular | 1-Octadeca-Trienoylglycerophosphocholine, Sn1-Lpc (18:3, Delta 9, 12, 15) [extracellular] -> 1-Octadeca-Trienoylglycerophosphocholine, Sn1-Lpc (18:3, Delta 9, 12, 15) [cytosol] | several | - | - | 10856719 Closed in the default model.
Transport of 1-Octadeca-Trienoylglycerophosphocholine, Sn1-Lpc (18:3, Delta 6, 9, 12) | ATP [cytosol] + H2O [cytosol] + 1-Octadeca-Trienoylglycerophosphocholine, Sn1-Lpc (18:3, Delta 6, 9, 12) [cytosol] -> ADP [cytosol] + H+ [cytosol] + Pi [cytosol] + 1-Octadeca-Trienoylglycerophosphocholine, Sn1-Lpc (18:3, Delta 6, 9, 12) [extracellular] | several | 3.6.3.44, 3.6.3.1 | ABCB4 or ATP8B1 or ATP8B2 or ABCA1 or ATP10A | 9070263, 11355874, 25947375 Closed in the default model.
Transport of 1-Octadeca-Trienoylglycerophosphocholine, Sn1-Lpc (18:3, Delta 6, 9, 12), Vescicular | 1-Octadeca-Trienoylglycerophosphocholine, Sn1-Lpc (18:3, Delta 6, 9, 12) [extracellular] -> 1-Octadeca-Trienoylglycerophosphocholine, Sn1-Lpc (18:3, Delta 6, 9, 12) [cytosol] | several | - | - | 10856719 Closed in the default model.
Transport of 1-NoNADecanoylglycerophosphocholine, Sn1-Lpc (19:0) | ATP [cytosol] + H2O [cytosol] + 1-Nonadecanoylglycerophosphocholine, Sn1-Lpc (19:0) [cytosol] -> ADP [cytosol] + H+ [cytosol] + Pi [cytosol] + 1-Nonadecanoylglycerophosphocholine, Sn1-Lpc (19:0) [extracellular] | several | 3.6.3.44, 3.6.3.1 | ABCB4 or ATP8B1 or ATP8B2 or ABCA1 or ATP10A | 9070263, 11355874, 25947375 Closed in the default model.
Transport of 1-NoNADecanoylglycerophosphocholine, Sn1-Lpc (19:0), Vescicular | 1-Nonadecanoylglycerophosphocholine, Sn1-Lpc (19:0) [extracellular] -> 1-Nonadecanoylglycerophosphocholine, Sn1-Lpc (19:0) [cytosol] | several | 3.6.3.44, 3.6.3.1 | - | 10856719 Closed in the default model.
Transport of 1-Eicosenoylglycerophosphocholine (Delta 11) , Sn1-Lpc (20:1) | ATP [cytosol] + H2O [cytosol] + 1-Eicosenoylglycerophosphocholine (Delta 11) ,Sn1-Lpc (20:1) [cytosol] -> ADP [cytosol] + H+ [cytosol] + Pi [cytosol] + 1-Eicosenoylglycerophosphocholine (Delta 11) ,Sn1-Lpc (20:1) [extracellular] | several | 3.6.3.44, 3.6.3.1 | ABCB4 or ATP8B1 or ATP8B2 or ABCA1 or ATP10A | 9070263, 11355874, 25947375 Closed in the default model.
Transport of 1-Eicosenoylglycerophosphocholine (Delta 11) , Sn1-Lpc (20:1), Vescicular | 1-Eicosenoylglycerophosphocholine (Delta 11) ,Sn1-Lpc (20:1) [extracellular] -> 1-Eicosenoylglycerophosphocholine (Delta 11) ,Sn1-Lpc (20:1) [cytosol] | several | 3.6.3.44, 3.6.3.1 | - | 10856719 Closed in the default model.
Transport of 1-Dihomo-Linolenoylglycerophosphocholine (20:3, Delta 8, 11, 14), Lysopc A C20:3 | ATP [cytosol] + H2O [cytosol] + 1-Dihomo-Linolenoylglycerophosphocholine (20:3, Delta 8, 11, 14), Lysopc A C20:3 [cytosol] -> ADP [cytosol] + H+ [cytosol] + Pi [cytosol] + 1-Dihomo-Linolenoylglycerophosphocholine (20:3, Delta 8, 11, 14), Lysopc A C20:3 [extracellular] | several | 3.6.3.44, 3.6.3.1 | ABCB4 or ATP8B1 or ATP8B2 or ABCA1 or ATP10A | 9070263, 11355874, 25947375 Closed in the default model.
Transport of 1-Dihomo-Linolenoylglycerophosphocholine (20:3, Delta 8, 11, 14), Lysopc A C20:3, Vescicular | 1-Dihomo-Linolenoylglycerophosphocholine (20:3, Delta 8, 11, 14), Lysopc A C20:3 [extracellular] -> 1-Dihomo-Linolenoylglycerophosphocholine (20:3, Delta 8, 11, 14), Lysopc A C20:3 [cytosol] | several | 3.6.3.44, 3.6.3.1 | - | 10856719 Closed in the default model.
Transport of 1-Eicosatetraenoylglycerophosphocholine (Delta 8, 11, 14, 17), Sn1-Lpc (20:4) | ATP [cytosol] + H2O [cytosol] + 1-Eicosatetraenoylglycerophosphocholine (Delta 8, 11, 14, 17), Sn1-Lpc (20:4) [cytosol] -> ADP [cytosol] + H+ [cytosol] + Pi [cytosol] + 1-Eicosatetraenoylglycerophosphocholine (Delta 8, 11, 14, 17), Sn1-Lpc (20:4) [extracellular] | several | 3.6.3.44, 3.6.3.1 | ABCB4 or ATP8B1 or ATP8B2 or ABCA1 or ATP10A | 9070263, 11355874, 25947375 Closed in the default model.
Transport of 1-Eicosatetraenoylglycerophosphocholine (Delta 8, 11, 14, 17), Sn1-Lpc (20:4), Vescicular | 1-Eicosatetraenoylglycerophosphocholine (Delta 8, 11, 14, 17), Sn1-Lpc (20:4) [extracellular] -> 1-Eicosatetraenoylglycerophosphocholine (Delta 8, 11, 14, 17), Sn1-Lpc (20:4) [cytosol] | several | 3.6.3.44, 3.6.3.1 | - | 10856719 Closed in the default model.
Transport of 1-Eicosapentenoylglycerophosphocholine (Delta 5, 8, 11, 14, 17), Sn1-Lpc (20:5) | ATP [cytosol] + H2O [cytosol] + 1-Eicosapentenoylglycerophosphocholine (Delta 5, 8, 11, 14, 17), Sn1-Lpc (20:5) [cytosol] -> ADP [cytosol] + H+ [cytosol] + Pi [cytosol] + 1-Eicosapentenoylglycerophosphocholine (Delta 5, 8, 11, 14, 17), Sn1-Lpc (20:5) [extracellular] | several | 3.6.3.44, 3.6.3.1 | ABCB4 or ATP8B1 or ATP8B2 or ABCA1 or ATP10A | 9070263, 11355874, 25947375 Closed in the default model.
Transport of 1-Eicosapentenoylglycerophosphocholine (Delta 5, 8, 11, 14, 17), Sn1-Lpc (20:5), Vescicular | 1-Eicosapentenoylglycerophosphocholine (Delta 5, 8, 11, 14, 17), Sn1-Lpc (20:5) [extracellular] -> 1-Eicosapentenoylglycerophosphocholine (Delta 5, 8, 11, 14, 17), Sn1-Lpc (20:5) [cytosol] | several | 3.6.3.44, 3.6.3.1 | - | 10856719 Closed in the default model.
Transport of 1-Docosatetraenoylglycerophosphocholine (Delta 7, 10, 13, 16), Sn1-Lpc (22:4) | ATP [cytosol] + H2O [cytosol] + 1-Docosatetraenoylglycerophosphocholine (Delta 7, 10, 13, 16), Sn1-Lpc (22:4) [cytosol] -> ADP [cytosol] + H+ [cytosol] + Pi [cytosol] + 1-Docosatetraenoylglycerophosphocholine (Delta 7, 10, 13, 16), Sn1-Lpc (22:4) [extracellular] | several | 3.6.3.44, 3.6.3.1 | ABCB4 or ATP8B1 or ATP8B2 or ABCA1 or ATP10A | 9070263, 11355874, 25947375 Closed in the default model.
Transport of 1-Docosatetraenoylglycerophosphocholine (Delta 7, 10, 13, 16), Sn1-Lpc (22:4), Vescicular | 1-Docosatetraenoylglycerophosphocholine (Delta 7, 10, 13, 16), Sn1-Lpc (22:4) [extracellular] -> 1-Docosatetraenoylglycerophosphocholine (Delta 7, 10, 13, 16), Sn1-Lpc (22:4) [cytosol] | several | 3.6.3.44, 3.6.3.1 | - | 10856719 Closed in the default model.
Transport of 1-Docosapentenoylglycerophosphocholine (Delta 7, 10, 13, 16, 19), Sn1-Lpc (22:5)-W3 | ATP [cytosol] + H2O [cytosol] + 1-Docosapentenoylglycerophosphocholine (Delta 7, 10, 13, 16, 19), Sn1-Lpc (22:5)-W3 [cytosol] -> ADP [cytosol] + H+ [cytosol] + Pi [cytosol] + 1-Docosapentenoylglycerophosphocholine (Delta 7, 10, 13, 16, 19), Sn1-Lpc (22:5)-W3 [extracellular] | several | 3.6.3.44, 3.6.3.1 | ABCB4 or ATP8B1 or ATP8B2 or ABCA1 or ATP10A | 9070263, 11355874, 25947375 Closed in the default model.
Transport of 1-Docosapentenoylglycerophosphocholine (Delta 7, 10, 13, 16, 19), Sn1-Lpc (22:5)-W3, Vescicular | 1-Docosapentenoylglycerophosphocholine (Delta 7, 10, 13, 16, 19), Sn1-Lpc (22:5)-W3 [extracellular] -> 1-Docosapentenoylglycerophosphocholine (Delta 7, 10, 13, 16, 19), Sn1-Lpc (22:5)-W3 [cytosol] | several | 3.6.3.44, 3.6.3.1 | - | 10856719 Closed in the default model.
Transport of 1-Docosapentenoylglycerophosphocholine (Delta 4, 7, 10, 13, 16), Sn1-Lpc (22:5)-W6 | ATP [cytosol] + H2O [cytosol] + 1-Docosapentenoylglycerophosphocholine (Delta 4, 7, 10, 13, 16), Sn1-Lpc (22:5)-W6 [cytosol] -> ADP [cytosol] + H+ [cytosol] + Pi [cytosol] + 1-Docosapentenoylglycerophosphocholine (Delta 4, 7, 10, 13, 16), Sn1-Lpc (22:5)-W6 [extracellular] | several | 3.6.3.44, 3.6.3.1 | ABCB4 or ATP8B1 or ATP8B2 or ABCA1 or ATP10A | 9070263, 11355874, 25947375 Closed in the default model.
Transport of 1-Docosapentenoylglycerophosphocholine (Delta 4, 7, 10, 13, 16), Sn1-Lpc (22:5)-W6, Vescicular | 1-Docosapentenoylglycerophosphocholine (Delta 4, 7, 10, 13, 16), Sn1-Lpc (22:5)-W6 [extracellular] -> 1-Docosapentenoylglycerophosphocholine (Delta 4, 7, 10, 13, 16), Sn1-Lpc (22:5)-W6 [cytosol] | several | 3.6.3.44, 3.6.3.1 | - | 10856719 Closed in the default model.
Transport of 1-Lignocericylglycerophosphocholine (24:0), Lysopc A C24 | ATP [cytosol] + H2O [cytosol] + 1-Lignocericylglycerophosphocholine (24:0), Lysopc A C24 [cytosol] -> ADP [cytosol] + H+ [cytosol] + Pi [cytosol] + 1-Lignocericylglycerophosphocholine (24:0), Lysopc A C24 [extracellular] | several | 3.6.3.44, 3.6.3.1 | ABCB4 or ATP8B1 or ATP8B2 or ABCA1 or ATP10A | 9070263, 11355874, 25947375 Closed in the default model.
Transport of 1-Lignocericylglycerophosphocholine (24:0), Lysopc A C24, Vescicular | 1-Lignocericylglycerophosphocholine (24:0), Lysopc A C24 [extracellular] -> 1-Lignocericylglycerophosphocholine (24:0), Lysopc A C24 [cytosol] | several | 3.6.3.44, 3.6.3.1 | - | 10856719 Closed in the default model.
Transport of 1-Oleoylglycerophosphocholine (Delta 9) | ATP [cytosol] + H2O [cytosol] + 1-Oleoylglycerophosphocholine (Delta 9) [cytosol] -> ADP [cytosol] + H+ [cytosol] + Pi [cytosol] + 1-Oleoylglycerophosphocholine (Delta 9) [extracellular] | several | 3.6.3.44, 3.6.3.1 | ABCB4 or ATP8B1 or ATP8B2 or ABCA1 or ATP10A | 9070263, 11355874, 25947375 Closed in the default model.
Transport of 1-Oleoylglycerophosphocholine (Delta 9), Vescicular | 1-Oleoylglycerophosphocholine (Delta 9) [extracellular] -> 1-Oleoylglycerophosphocholine (Delta 9) [cytosol] | several | 3.6.3.44, 3.6.3.1 | - | 10856719 Closed in the default model.
Transport of 1-Palmitoleoylglycerophosphocholine (Delta 9) | ATP [cytosol] + H2O [cytosol] + 1-Palmitoleoylglycerophosphocholine (Delta 9) [cytosol] -> ADP [cytosol] + H+ [cytosol] + Pi [cytosol] + 1-Palmitoleoylglycerophosphocholine (Delta 9) [extracellular] | several | 3.6.3.44, 3.6.3.1 | ABCB4 or ATP8B1 or ATP8B2 or ABCA1 or ATP10A | 9070263, 11355874, 25947375 Closed in the default model.
Transport of 1-Palmitoleoylglycerophosphocholine (Delta 9), Vescicular | 1-Palmitoleoylglycerophosphocholine (Delta 9) [extracellular] -> 1-Palmitoleoylglycerophosphocholine (Delta 9) [cytosol] | several | 3.6.3.44, 3.6.3.1 | - | 10856719 Closed in the default model.
Transport of 1-Stearoylglycerophosphocholine | ATP [cytosol] + H2O [cytosol] + 1-Stearoylglycerophosphocholine [cytosol] -> ADP [cytosol] + H+ [cytosol] + Pi [cytosol] + 1-Stearoylglycerophosphocholine [extracellular] | several | 3.6.3.44, 3.6.3.1 | ABCB4 or ATP8B1 or ATP8B2 or ABCA1 or ATP10A | 9070263, 11355874, 25947375 Closed in the default model.
Transport of 1-Stearoylglycerophosphocholine, Vescicular | 1-Stearoylglycerophosphocholine [extracellular] -> 1-Stearoylglycerophosphocholine [cytosol] | several | 3.6.3.44, 3.6.3.1 | - | 10856719 Closed in the default model.
Transport of 1-Didecanoylglycerophosphoethanolamine (C12:0 Pe) | ATP [cytosol] + H2O [cytosol] + 1-Didecanoylglycerophosphoethanolamine (C12:0 Pe) [cytosol] -> ADP [cytosol] + H+ [cytosol] + Pi [cytosol] + 1-Didecanoylglycerophosphoethanolamine (C12:0 Pe) [extracellular] | several | 3.6.3.1 | ATP11A or ATP11C | 25947375
Transport of 1-Didecanoylglycerophosphoethanolamine (C12:0 Pe), Vescicular | 1-Didecanoylglycerophosphoethanolamine (C12:0 Pe) [extracellular] -> 1-Didecanoylglycerophosphoethanolamine (C12:0 Pe) [cytosol] | several | 3.6.3.44, 3.6.3.1 | - | 10856719
Transport of 1-Tridecanoylglycerophosphoethanolamine (C13:0 Pe) | ATP [cytosol] + H2O [cytosol] + 1-Tridecanoylglycerophosphoethanolamine (C13:0 Pe) [cytosol] -> ADP [cytosol] + H+ [cytosol] + Pi [cytosol] + 1-Tridecanoylglycerophosphoethanolamine (C13:0 Pe) [extracellular] | several | 3.6.3.1 | ATP11A or ATP11C | 25947375
Transport of 1-Tridecanoylglycerophosphoethanolamine (C13:0 Pe), Vescicular | 1-Tridecanoylglycerophosphoethanolamine (C13:0 Pe) [extracellular] -> 1-Tridecanoylglycerophosphoethanolamine (C13:0 Pe) [cytosol] | several | 3.6.3.44, 3.6.3.1 | - | 10856719
Transport of 1-Myristoylglycerophosphoethanolamine (C14:0 Pe) | ATP [cytosol] + H2O [cytosol] + 1-Myristoylglycerophosphoethanolamine (C14:0 Pe) [cytosol] -> ADP [cytosol] + H+ [cytosol] + Pi [cytosol] + 1-Myristoylglycerophosphoethanolamine (C14:0 Pe) [extracellular] | several | 3.6.3.1 | ATP11A or ATP11C | 25947375
Transport of 1-Myristoylglycerophosphoethanolamine (C14:0 Pe), Vescicular | 1-Myristoylglycerophosphoethanolamine (C14:0 Pe) [extracellular] -> 1-Myristoylglycerophosphoethanolamine (C14:0 Pe) [cytosol] | several | 3.6.3.44, 3.6.3.1 | - | 10856719
Transport of 1-Pentadecanoylglycerophosphoethanolamine (C15:0 Pe) | ATP [cytosol] + H2O [cytosol] + 1-Pentadecanoylglycerophosphoethanolamine (C15:0 Pe) [cytosol] -> ADP [cytosol] + H+ [cytosol] + Pi [cytosol] + 1-Pentadecanoylglycerophosphoethanolamine (C15:0 Pe) [extracellular] | several | 3.6.3.1 | ATP11A or ATP11C | 25947375
Transport of 1-Pentadecanoylglycerophosphoethanolamine (C15:0 Pe), Vescicular | 1-Pentadecanoylglycerophosphoethanolamine (C15:0 Pe) [extracellular] -> 1-Pentadecanoylglycerophosphoethanolamine (C15:0 Pe) [cytosol] | several | 3.6.3.44, 3.6.3.1 | - | 10856719
Transport of 1-Hexadecenoylglycerophosphoethanolamine (C16:1 Pe, Delta 9) | ATP [cytosol] + H2O [cytosol] + 1-Hexadecenoylglycerophosphoethanolamine (C16:1 Pe, Delta 9) [cytosol] -> ADP [cytosol] + H+ [cytosol] + Pi [cytosol] + 1-Hexadecenoylglycerophosphoethanolamine (C16:1 Pe, Delta 9) [extracellular] | several | 3.6.3.1 | ATP11A or ATP11C | 25947375
Transport of 1-Hexadecenoylglycerophosphoethanolamine (C16:1 Pe, Delta 9), Vescicular | 1-Hexadecenoylglycerophosphoethanolamine (C16:1 Pe, Delta 9) [extracellular] -> 1-Hexadecenoylglycerophosphoethanolamine (C16:1 Pe, Delta 9) [cytosol] | several | 3.6.3.44, 3.6.3.1 | - | 10856719
Transport of 1-Heptadecanoylglycerophosphoethanolamine (C17:0 Pe) | ATP [cytosol] + H2O [cytosol] + 1-Heptadecanoylglycerophosphoethanolamine (C17:0 Pe) [cytosol] -> ADP [cytosol] + H+ [cytosol] + Pi [cytosol] + 1-Heptadecanoylglycerophosphoethanolamine (C17:0 Pe) [extracellular] | several | 3.6.3.1 | ATP11A or ATP11C | 25947375
Transport of 1-Heptadecanoylglycerophosphoethanolamine (C17:0 Pe), Vescicular | 1-Heptadecanoylglycerophosphoethanolamine (C17:0 Pe) [extracellular] -> 1-Heptadecanoylglycerophosphoethanolamine (C17:0 Pe) [cytosol] | several | 3.6.3.44, 3.6.3.1 | - | 10856719
1-Eicosatrienoylglycerophosphoethanolamine (Delta 11, 14, 17), Lpe (20:3) | ATP [cytosol] + H2O [cytosol] + 1-Eicosatrienoylglycerophosphoethanolamine (Delta 11, 14, 17), Lpe (20:3) [cytosol] -> ADP [cytosol] + H+ [cytosol] + Pi [cytosol] + 1-Eicosatrienoylglycerophosphoethanolamine (Delta 11, 14, 17), Lpe (20:3) [extracellular] | several | 3.6.3.1 | ATP11A or ATP11C | 25947375
1-Eicosatrienoylglycerophosphoethanolamine (Delta 11, 14, 17), Lpe (20:3), Vescicular | 1-Eicosatrienoylglycerophosphoethanolamine (Delta 11, 14, 17), Lpe (20:3) [extracellular] -> 1-Eicosatrienoylglycerophosphoethanolamine (Delta 11, 14, 17), Lpe (20:3) [cytosol] | several | 3.6.3.44, 3.6.3.1 | - | 10856719
Transport of 1-Docosahexenoylglyceroethanolamine (Delta 4, 7, 10, 13, 16, 19), Lpe (22:6) | ATP [cytosol] + H2O [cytosol] + 1-Docosahexenoylglyceroethanolamine (Delta 4, 7, 10, 13, 16, 19), Lpe (22:6) [cytosol] -> ADP [cytosol] + H+ [cytosol] + Pi [cytosol] + 1-Docosahexenoylglyceroethanolamine (Delta 4, 7, 10, 13, 16, 19), Lpe (22:6) [extracellular] | several | 3.6.3.1 | ATP11A or ATP11C | 25947375
Transport of 1-Docosahexenoylglyceroethanolamine (Delta 4, 7, 10, 13, 16, 19), Lpe (22:6), Vescicular | 1-Docosahexenoylglyceroethanolamine (Delta 4, 7, 10, 13, 16, 19), Lpe (22:6) [extracellular] -> 1-Docosahexenoylglyceroethanolamine (Delta 4, 7, 10, 13, 16, 19), Lpe (22:6) [cytosol] | several | 3.6.3.44, 3.6.3.1 | - | 10856719
Transport of 2-Linoleoylglycerophosphoethanolamine | ATP [cytosol] + H2O [cytosol] + 2-Linoleoylglycerophosphoethanolamine [cytosol] -> ADP [cytosol] + H+ [cytosol] + Pi [cytosol] + 2-Linoleoylglycerophosphoethanolamine [extracellular] | several | 3.6.3.1 | ATP11A or ATP11C | 25947375
Transport of 2-Linoleoylglycerophosphoethanolamine, Vescicular | 2-Linoleoylglycerophosphoethanolamine [extracellular] -> 2-Linoleoylglycerophosphoethanolamine [cytosol] | several | 3.6.3.44, 3.6.3.1 | - | 10856719
Transport of 1-Arachidonoyl-Sn-Glycero-3-Phosphoethanolamine | ATP [cytosol] + H2O [cytosol] + 1-Arachidonoyl-Sn-Glycero-3-Phosphoethanolamine [cytosol] -> ADP [cytosol] + H+ [cytosol] + Pi [cytosol] + 1-Arachidonoyl-Sn-Glycero-3-Phosphoethanolamine [extracellular] | several | 3.6.3.1 | ATP11A or ATP11C | 25947375
Transport of 1-Arachidonoyl-Sn-Glycero-3-Phosphoethanolamine, Vescicular | 1-Arachidonoyl-Sn-Glycero-3-Phosphoethanolamine [extracellular] -> 1-Arachidonoyl-Sn-Glycero-3-Phosphoethanolamine [cytosol] | several | 3.6.3.44, 3.6.3.1 | - | 10856719
Transport of 1-Dihomo-Linolenoylglycerophosphoethanolamine (20:3, Delta 8, 11, 14) | ATP [cytosol] + H2O [cytosol] + 1-Dihomo-Linolenoylglycerophosphoethanolamine (20:3, Delta 8, 11, 14) [cytosol] -> ADP [cytosol] + H+ [cytosol] + Pi [cytosol] + 1-Dihomo-Linolenoylglycerophosphoethanolamine (20:3, Delta 8, 11, 14) [extracellular] | several | 3.6.3.1 | ATP11A or ATP11C | 25947375
Transport of 1-Dihomo-Linolenoylglycerophosphoethanolamine (20:3, Delta 8, 11, 14), Vescicular | 1-Dihomo-Linolenoylglycerophosphoethanolamine (20:3, Delta 8, 11, 14) [extracellular] -> 1-Dihomo-Linolenoylglycerophosphoethanolamine (20:3, Delta 8, 11, 14) [cytosol] | several | 3.6.3.44, 3.6.3.1 | - | 10856719
Transport of 1-Linoleoylglycerophosphoethanolamine (Delta 9, 12) | ATP [cytosol] + H2O [cytosol] + 1-Linoleoylglycerophosphoethanolamine (Delta 9,12) [cytosol] -> ADP [cytosol] + H+ [cytosol] + Pi [cytosol] + 1-Linoleoylglycerophosphoethanolamine (Delta 9,12) [extracellular] | several | 3.6.3.1 | ATP11A or ATP11C | 25947375
Transport of 1-Linoleoylglycerophosphoethanolamine (Delta 9, 12), Vescicular | 1-Linoleoylglycerophosphoethanolamine (Delta 9,12) [extracellular] -> 1-Linoleoylglycerophosphoethanolamine (Delta 9,12) [cytosol] | several | 3.6.3.44, 3.6.3.1 | - | 10856719
Transport of 1-Palmitoylglycerophosphoethanolamine | ATP [cytosol] + H2O [cytosol] + 1-Palmitoylglycerophosphoethanolamine [cytosol] -> ADP [cytosol] + H+ [cytosol] + Pi [cytosol] + 1-Palmitoylglycerophosphoethanolamine [extracellular] | several | 3.6.3.1 | ATP11A or ATP11C | 25947375
Transport of 1-Palmitoylglycerophosphoethanolamine, Vescicular | 1-Palmitoylglycerophosphoethanolamine [extracellular] -> 1-Palmitoylglycerophosphoethanolamine [cytosol] | several | 3.6.3.1 | - | 10856719
Transport of 1-Oleoylglycerophosphoethanolamine (Delta 9) | ATP [cytosol] + H2O [cytosol] + 1-Oleoylglycerophosphoethanolamine (Delta 9) [cytosol] -> ADP [cytosol] + H+ [cytosol] + Pi [cytosol] + 1-Oleoylglycerophosphoethanolamine (Delta 9) [extracellular] | several | 3.6.3.1 | ATP11A or ATP11C | 25947375
Transport of 1-Oleoylglycerophosphoethanolamine (Delta 9), Vescicular | 1-Oleoylglycerophosphoethanolamine (Delta 9) [extracellular] -> 1-Oleoylglycerophosphoethanolamine (Delta 9) [cytosol] | several | 3.6.3.1 | - | 10856719
Transport of 1-Palmitoylglycerophosphocholine | ATP [cytosol] + H2O [cytosol] + 1-Palmitoylglycerophosphocholine [cytosol] -> ADP [cytosol] + H+ [cytosol] + Pi [cytosol] + 1-Palmitoylglycerophosphocholine [extracellular] | several | 3.6.3.44, 3.6.3.1 | ABCB4 or ATP8B1 or ATP8B2 or ABCA1 or ATP10A | 9070263, 11355874, 25947375 Closed in the default model.

Subsystem: Transport reactions